A KEGG organism pathway
Organism: Haloplanus aerogenes (Prokaryotes > Archaea > Methanobacteriota > Haloplanus) (part 2 of 2)
Genes are placed on KEGG's reference pathway by orthology. The organism may not use every step.

[Further reactions]
* Indoleglycerol phosphate <=> Indole. Indoleglycerol phosphate <=> Indole + D-Glyceraldehyde 3-phosphate (R02340, EC 4.2.1.20). Catalysed by tryptophan synthase alpha chain: DU502_05960; tryptophan synthase beta chain: trpB.
* L-Methionine <=> S-Adenosyl-L-methionine. Orthophosphate + Diphosphate + S-Adenosyl-L-methionine <=> ATP + L-Methionine + H2O (R00177, EC 2.5.1.6). Catalysed by S-adenosylmethionine synthetase: DU502_07495.
* D-Glucose 1-phosphate <=> dTDP-glucose. dTTP + D-Glucose 1-phosphate <=> Diphosphate + dTDP-glucose (R02328, EC 2.7.7.24). Catalysed by glucose-1-phosphate thymidylyltransferase: DU502_04955, DU502_04960, DU502_09180, DU502_13410, DU502_13590; UDP-N-acetylglucosamine diphosphorylase / glucose-1-phosphate thymidylyltransferase / UDP-N-acetylgalactosamine diphosphorylase / glucosamine-1-phosphate N-acetyltransferase / galactosamine-1-phosphate N-acetyltransferase: DU502_13420.
* Fe-coproporphyrin III <=> Heme. Fe-coproporphyrin III + 2 S-Adenosyl-L-methionine <=> Heme + 2 CO2 + 2 5'-Deoxyadenosine + 2 L-Methionine (R12002, EC 1.3.98.6). Catalysed by AdoMet-dependent heme synthase: DU502_08900.
* Fe-coproporphyrin III <=> Heme. Fe-coproporphyrin III + 2 Hydrogen peroxide <=> Heme + 2 CO2 + 4 H2O (R11522, EC 1.3.98.5). Catalysed by hydrogen peroxide-dependent heme synthase: DU502_01740.
* L-Arogenate <=> L-Phenylalanine. L-Arogenate <=> L-Phenylalanine + H2O + CO2 (R00691, EC 4.2.1.51). Catalysed by prephenate dehydratase: pheA.
* trans,trans-Farnesyl diphosphate <=> di-trans,poly-cis-Undecaprenyl diphosphate. trans,trans-Farnesyl diphosphate + 8 Isopentenyl diphosphate <=> di-trans,poly-cis-Undecaprenyl diphosphate + 8 Diphosphate (R06447, EC 2.5.1.31). Catalysed by undecaprenyl diphosphate synthase: DU502_15215.
* Acetyl-CoA <=> Malonyl-CoA. ATP + Acetyl-CoA + HCO3- <=> ADP + Orthophosphate + Malonyl-CoA (R00742, EC 6.4.1.2). Catalysed by acetyl-CoA/propionyl-CoA/long-chain acyl-CoA carboxylase, biotin carboxylase, biotin carboxyl carrier protein: DU502_08525; acetyl-CoA/propionyl-CoA carboxylase carboxyl transferase subunit: DU502_10695.
* Acetaldehyde <=> Acetate. Acetaldehyde + NAD+ + H2O <=> Acetate + NADH + H+ (R00710, EC 1.2.1.3). Catalysed by aldehyde dehydrogenase (NAD+): DU502_06730.
* Acetate <=> Acetyl-CoA. ATP + Acetate + CoA <=> AMP + Diphosphate + Acetyl-CoA (R00235, EC 6.2.1.1). Catalysed by acetyl-CoA synthetase: acs (DU502_06935), DU502_08825.
* Malonyl-CoA <=> Dodecanoyl-[acyl-carrier protein]. Malonyl-CoA + Acetyl-CoA <=> Dodecanoyl-[acyl-carrier protein] (R11671). Catalysed by 3-oxoacyl-[acyl-carrier protein] reductase: DU502_08060, DU502_08635, DU502_08835, DU502_13090, DU502_13660, DU502_15715, DU502_16590, DU502_17020.
* L-Aspartate <=> Oxaloacetate. L-Aspartate + 2-Oxoglutarate <=> Oxaloacetate + L-Glutamate (R00355, EC 2.6.1.1). Catalysed by aspartate aminotransferase: DU502_04760, DU502_06840, DU502_08295, DU502_09485.
* Glycerone phosphate <=> sn-Glycerol 1-phosphate. sn-Glycerol 1-phosphate + NAD+ <=> Glycerone phosphate + NADH + H+ (R05679, EC 1.1.1.261). Catalysed by glycerol-1-phosphate dehydrogenase [NAD(P)+]: DU502_06420.
* sn-Glycerol 1-phosphate <=> 3-(O-Geranylgeranyl)-sn-glycerol 1-phosphate. Geranylgeranyl diphosphate + sn-Glycerol 1-phosphate <=> Diphosphate + 3-(O-Geranylgeranyl)-sn-glycerol 1-phosphate (R04158, EC 2.5.1.41). Catalysed by phosphoglycerol geranylgeranyltransferase: DU502_04730, DU502_10580.
* 2,3-Bis-(O-geranylgeranyl)-sn-glycerol 1-phosphate <=> CDP-2,3-bis-(O-geranylgeranyl)-sn-glycerol. CTP + 2,3-Bis-(O-geranylgeranyl)-sn-glycerol 1-phosphate <=> Diphosphate + CDP-2,3-bis-(O-geranylgeranyl)-sn-glycerol (R08966, EC 2.7.7.67). Catalysed by CDP-2,3-bis-(O-geranylgeranyl)-sn-glycerol synthase: DU502_02315.
* CDP-2,3-bis-(O-geranylgeranyl)-sn-glycerol <=> 2,3-Bis-(O-geranylgeranyl)-sn-glycero-1-phospho-L-serine. CDP-2,3-bis-(O-geranylgeranyl)-sn-glycerol + L-Serine <=> CMP + 2,3-Bis-(O-geranylgeranyl)-sn-glycero-1-phospho-L-serine (R10255, EC 2.7.8.38). Catalysed by archaetidylserine synthase: DU502_12740.
* 2,3-Bis-(O-geranylgeranyl)-sn-glycerol 1-phosphate <=> 2,3-Bis-(O-phytanyl)-sn-glycerol 1-phosphate. 2,3-Bis-(O-phytanyl)-sn-glycerol 1-phosphate + 8 NAD+ <=> 2,3-Bis-(O-geranylgeranyl)-sn-glycerol 1-phosphate + 8 NADH + 8 H+ (R10325, EC 1.3.1.101). Catalysed by digeranylgeranylglycerophospholipid reductase: DU502_06905, DU502_07185, DU502_16565.
* 2,3-Bis-(O-geranylgeranyl)-sn-glycerol 1-phosphate <=> 2,3-Bis-(O-phytanyl)-sn-glycerol 1-phosphate. 2,3-Bis-(O-phytanyl)-sn-glycerol 1-phosphate + 8 NADP+ <=> 2,3-Bis-(O-geranylgeranyl)-sn-glycerol 1-phosphate + 8 NADPH + 8 H+ (R10326, EC 1.3.1.101). Catalysed by digeranylgeranylglycerophospholipid reductase: DU502_06905, DU502_07185, DU502_16565.
* 2,3-Bis-(O-geranylgeranyl)-sn-glycerol 1-phosphate <=> 2,3-Bis-(O-phytanyl)-sn-glycerol 1-phosphate. 2,3-Bis-(O-phytanyl)-sn-glycerol 1-phosphate + Acceptor <=> 2,3-Bis-(O-geranylgeranyl)-sn-glycerol 1-phosphate + Reduced acceptor (R10331, EC 1.3.7.11). Catalysed by digeranylgeranylglycerophospholipid reductase: DU502_06905, DU502_07185, DU502_16565.
* Glycerone phosphate <=> sn-Glycerol 1-phosphate. sn-Glycerol 1-phosphate + NADP+ <=> Glycerone phosphate + NADPH + H+ (R05680, EC 1.1.1.261). Catalysed by glycerol-1-phosphate dehydrogenase [NAD(P)+]: DU502_06420.
* Pyruvate <=> Phosphoenolpyruvate. ATP + Pyruvate + H2O <=> AMP + Phosphoenolpyruvate + Orthophosphate (R00199, EC 2.7.9.2). Catalysed by pyruvate, water dikinase: DU502_00925, DU502_04295.
* Pyruvate <=> Phosphoenolpyruvate. ATP + Pyruvate <=> ADP + Phosphoenolpyruvate (R00200, EC 2.7.1.40). Catalysed by pyruvate kinase: pyk (DU502_04775).
* Pyruvate <=> Acetyl-CoA. Pyruvate + CoA + NAD+ <=> Acetyl-CoA + CO2 + NADH + H+ (R00209, EC 1.2.1.104). Catalysed by pyruvate dehydrogenase E1 component subunit alpha: pdhA (DU502_00370), pdhA (DU502_06685); pyruvate dehydrogenase E1 component subunit beta: DU502_00365; dihydrolipoyl dehydrogenase: lpdA; pyruvate dehydrogenase E2 component (dihydrolipoyllysine-residue acetyltransferase): DU502_00360.
* Pyruvate <=> Acetyl-CoA. 2 Reduced ferredoxin + Acetyl-CoA + CO2 + 2 H+ <=> 2 Oxidized ferredoxin + Pyruvate + CoA (R01196, EC 1.2.7.1, 1.2.7.11). Catalysed by pyruvate ferredoxin oxidoreductase alpha subunit: DU502_06395; pyruvate ferredoxin oxidoreductase beta subunit: DU502_06390; 2-oxoglutarate/2-oxoacid ferredoxin oxidoreductase subunit alpha: DU502_06930; 2-oxoglutarate/2-oxoacid ferredoxin oxidoreductase subunit beta: DU502_06925.
* Sinapyl alcohol <=> Syringyl lignin (R03919, EC 1.11.1.21). Catalysed by catalase-peroxidase: katG (DU502_01020).
* Dopamine <=> 3,4-Dihydroxyphenylacetaldehyde. Dopamine + H2O + Oxygen <=> 3,4-Dihydroxyphenylacetaldehyde + Ammonia + Hydrogen peroxide (R04300, EC 1.4.3.21). Catalysed by primary-amine oxidase: DU502_07355.
* L-Tyrosine <=> 3-(4-Hydroxyphenyl)pyruvate. L-Tyrosine + 2-Oxoglutarate <=> 3-(4-Hydroxyphenyl)pyruvate + L-Glutamate (R00734, EC 2.6.1.1, 2.6.1.9). Catalysed by aspartate aminotransferase: DU502_04760, DU502_06840, DU502_08295, DU502_09485; histidinol-phosphate aminotransferase: DU502_06345.
* L-Tyrosine <=> Tyramine. L-Tyrosine <=> Tyramine + CO2 (R00736, EC 4.1.1.25). Catalysed by tyrosine decarboxylase / aspartate 1-decarboxylase: mfnA.
* Coniferyl alcohol <=> Guaiacyl lignin (R02596, EC 1.11.1.21). Catalysed by catalase-peroxidase: katG.
* 4-Coumaryl alcohol <=> p-Hydroxyphenyl lignin (R04007, EC 1.11.1.21). Catalysed by catalase-peroxidase: katG.
* Diacetyl <=> (S)-Acetoin. Diacetyl + NADH + H+ <=> (S)-Acetoin + NAD+ (R09078, EC 1.1.1.304). Catalysed by meso-butanediol dehydrogenase / (S,S)-butanediol dehydrogenase / diacetyl reductase: DU502_05245.
* 2-Oxoglutarate <=> Succinyl-CoA. 2 Reduced ferredoxin + Succinyl-CoA + CO2 + 2 H+ <=> 2 Oxidized ferredoxin + 2-Oxoglutarate + CoA (R01197, EC 1.2.7.11, 1.2.7.3). Catalysed by 2-oxoglutarate/2-oxoacid ferredoxin oxidoreductase subunit alpha: DU502_06930; 2-oxoglutarate/2-oxoacid ferredoxin oxidoreductase subunit beta: DU502_06925.
* 2-Oxoglutarate <=> Succinyl-CoA. 2-Oxoglutarate + CoA + NAD+ <=> Succinyl-CoA + CO2 + NADH + H+ (R08549, EC 1.2.1.105). Catalysed by dihydrolipoyl dehydrogenase: lpdA.
* L-Glutamate <=> L-Glutamyl 5-phosphate. ATP + L-Glutamate <=> ADP + L-Glutamyl 5-phosphate (R00239, EC 2.7.2.11). Catalysed by glutamate 5-kinase: proB (DU502_08940).
* Uroporphyrinogen I <=> Coproporphyrinogen I. Uroporphyrinogen I <=> Coproporphyrinogen I + 4 CO2 (R04972, EC 4.1.1.37). Catalysed by uroporphyrinogen decarboxylase: hemE.
* Coproporphyrinogen III <=> Coproporphyrin III. Coproporphyrinogen III + 3 Oxygen <=> Coproporphyrin III + 3 Hydrogen peroxide (R04178, EC 1.3.3.15). Catalysed by protoporphyrinogen/coproporphyrinogen III oxidase: hemG.
* Heme <=> Heme O. Heme + H2O + trans,trans-Farnesyl diphosphate <=> Heme O + Diphosphate (R07411, EC 2.5.1.141). Catalysed by heme o synthase: DU502_07580, DU502_17305.
* Heme O <=> Heme A. Heme O + H2O + 2 Acceptor <=> Heme A + 2 Reduced acceptor (R07412, EC 1.17.99.9). Catalysed by heme a synthase: DU502_14445.
* 3-Phospho-D-glycerate <=> 3-Phospho-D-glyceroyl phosphate. ATP + 3-Phospho-D-glycerate <=> ADP + 3-Phospho-D-glyceroyl phosphate (R01512, EC 2.7.2.3). Catalysed by phosphoglycerate kinase: pgk (DU502_16905).
* 3-Phospho-D-glycerate <=> 3-Phosphonooxypyruvate. 3-Phospho-D-glycerate + NAD+ <=> 3-Phosphonooxypyruvate + NADH + H+ (R01513, EC 1.1.1.95). Catalysed by D-3-phosphoglycerate dehydrogenase / 2-oxoglutarate reductase: DU502_00230, DU502_00775, DU502_08080.
* L-Serine <=> Pyruvate. L-Serine <=> Pyruvate + Ammonia (R00220, EC 4.3.1.19). Catalysed by threonine dehydratase: DU502_00355, DU502_04370.
* L-Serine <=> O-Phospho-L-serine. O-Phospho-L-serine + H2O <=> L-Serine + Orthophosphate (R00582, EC 3.1.3.3). Catalysed by phosphoserine phosphatase: serB (DU502_00765).
* 2-(2'-Methylthio)ethylmalic acid <=> 3-(2'-Methylthio)ethylmalic acid (R08620, EC 4.2.1.170). Catalysed by 3-isopropylmalate/(R)-2-methylmalate dehydratase large subunit: leuC.
* 2-Oxo-5-methylthiopentanoic acid <=> Homomethionine. 2-Oxo-5-methylthiopentanoic acid + L-Amino acid <=> Homomethionine + 2-Oxo acid (R08622, EC 2.6.1.-). Catalysed by branched-chain amino acid aminotransferase: DU502_02325, DU502_06775, DU502_15130.
* L-Homocysteine <=> L-Methionine. 5-Methyltetrahydropteroyltri-L-glutamate + L-Homocysteine <=> Tetrahydropteroyltri-L-glutamate + L-Methionine (R04405, EC 2.1.1.14). Catalysed by 5-methyltetrahydropteroyltriglutamate--homocysteine methyltransferase: DU502_07380, DU502_07385.
* D-Glycerate <=> 2-Phospho-D-glycerate. D-Glycerate + ATP <=> 2-Phospho-D-glycerate + ADP (R08572, EC 2.7.1.165). Catalysed by glycerate 2-kinase: DU502_12920.
* 2-Phospho-D-glycerate <=> Phosphoenolpyruvate. 2-Phospho-D-glycerate <=> Phosphoenolpyruvate + H2O (R00658, EC 4.2.1.11). Catalysed by enolase 1/2/3: DU502_04190, DU502_10445.
* 2-Phospho-D-glycerate <=> 3-Phospho-D-glycerate (R01518, EC 5.4.2.11, 5.4.2.12). Catalysed by 2,3-bisphosphoglycerate-independent phosphoglycerate mutase: DU502_14490; 2,3-bisphosphoglycerate-dependent phosphoglycerate mutase: DU502_00505.
* Ammonia <=> Carbamoyl phosphate. ATP + Ammonia + HCO3- <=> ADP + Carbamoyl phosphate + H2O (R00150, EC 2.7.2.2). Catalysed by carbamate kinase: arcC (DU502_14765).
* Ammonia <=> L-Glutamine. L-Glutamine + H2O <=> L-Glutamate + Ammonia (R00256, EC 3.5.1.2, 6.3.5.5). Catalysed by carbamoyl-phosphate synthase large subunit: DU502_14570; carbamoyl-phosphate synthase small subunit: DU502_15285; phosphoribosylformylglycinamidine synthase subunit PurQ / glutaminase: purQ (DU502_03035).
* L-Proline <=> (S)-1-Pyrroline-5-carboxylate. L-Proline + NAD+ <=> (S)-1-Pyrroline-5-carboxylate + NADH + H+ (R01248, EC 1.5.1.2). Catalysed by pyrroline-5-carboxylate reductase: proC (DU502_08945).
* L-Proline <=> (S)-1-Pyrroline-5-carboxylate. L-Proline + NADP+ <=> (S)-1-Pyrroline-5-carboxylate + NADPH + H+ (R01251, EC 1.5.1.2). Catalysed by pyrroline-5-carboxylate reductase: proC.
* L-Proline <=> (S)-1-Pyrroline-5-carboxylate. L-Proline + Quinone <=> (S)-1-Pyrroline-5-carboxylate + Hydroquinone (R01253, EC 1.5.5.2). Catalysed by proline dehydrogenase: DU502_06735.
* Links D-Glyceraldehyde and D-Glycerate. D-Glyceraldehyde + NAD+ + H2O <=> D-Glycerate + NADH + H+ (R01752, EC 1.2.1.3). Catalysed by aldehyde dehydrogenase (NAD+): DU502_06730.
* Phosphatidylserine <=> Phosphatidylethanolamine. Phosphatidylserine <=> Phosphatidylethanolamine + CO2 (R02055, EC 4.1.1.65). Catalysed by phosphatidylserine decarboxylase: DU502_17190.
* ADP <=> ATP. ATP + NDP <=> ADP + Nucleoside triphosphate (R00331, EC 2.7.4.6). Catalysed by nucleoside-diphosphate kinase: DU502_07325.
* L-Glutamate 5-semialdehyde <=> L-Glutamyl 5-phosphate. L-Glutamate 5-semialdehyde + Orthophosphate + NADP+ <=> L-Glutamyl 5-phosphate + NADPH + H+ (R03313, EC 1.2.1.41). Catalysed by glutamate-5-semialdehyde dehydrogenase: DU502_08935.
* N-Methylputrescine <=> 1-Methylpyrrolinium. N-Methylputrescine + Oxygen + H+ <=> 1-Methylpyrrolinium + Hydrogen peroxide + Ammonia (R04027, EC 1.4.3.21). Catalysed by primary-amine oxidase: DU502_07355.
* sn-Glycerol 3-phosphate <=> Glycerone phosphate. sn-Glycerol 3-phosphate + FAD <=> Glycerone phosphate + FADH2 (R00848, EC 1.1.5.3). Catalysed by glycerol-3-phosphate dehydrogenase: DU502_13430.
* D-Fructose 1,6-bisphosphate <=> Glycerone phosphate + D-Glyceraldehyde 3-phosphate (R01068, EC 4.1.2.13). Catalysed by fructose-bisphosphate aldolase, class I: DU502_10055; fructose-bisphosphate aldolase / 2-amino-3,7-dideoxy-D-threo-hept-6-ulosonate synthase: DU502_05965.
* D-Glyceraldehyde 3-phosphate <=> Glycerone phosphate (R01015, EC 5.3.1.1). Catalysed by triosephosphate isomerase (TIM): tpiA (DU502_06370).
* D-Glyceraldehyde 3-phosphate <=> 3-Phospho-D-glyceroyl phosphate. D-Glyceraldehyde 3-phosphate + Orthophosphate + NAD+ <=> 3-Phospho-D-glyceroyl phosphate + NADH + H+ (R01061, EC 1.2.1.59). Catalysed by glyceraldehyde-3-phosphate dehydrogenase (NAD(P)+) (phosphorylating): DU502_00920, DU502_16895.
* D-Glyceraldehyde 3-phosphate <=> 3-Phospho-D-glyceroyl phosphate. D-Glyceraldehyde 3-phosphate + Orthophosphate + NADP+ <=> 3-Phospho-D-glyceroyl phosphate + NADPH + H+ (R01063, EC 1.2.1.59). Catalysed by glyceraldehyde-3-phosphate dehydrogenase (NAD(P)+) (phosphorylating): DU502_00920, DU502_16895.
* D-Ribose 5-phosphate <=> 5-Phospho-alpha-D-ribose 1-diphosphate. ATP + D-Ribose 5-phosphate <=> AMP + 5-Phospho-alpha-D-ribose 1-diphosphate (R01049, EC 2.7.6.1). Catalysed by ribose-phosphate pyrophosphokinase: prs (DU502_00165).
* D-Ribose 5-phosphate <=> D-Ribulose 5-phosphate (R01056, EC 5.3.1.6). Catalysed by ribose 5-phosphate isomerase A: rpiA (DU502_00555).
* D-Fructose 6-phosphate <=> D-Fructose 1,6-bisphosphate. D-Fructose 1,6-bisphosphate + H2O <=> D-Fructose 6-phosphate + Orthophosphate (R00762, EC 3.1.3.11). Catalysed by fructose-1,6-bisphosphatase I: DU502_10050.
* L-Aspartate 4-semialdehyde + 6-Deoxy-5-ketofructose 1-phosphate <=> 2-Amino-3,7-dideoxy-D-threo-hept-6-ulosonic acid. L-Aspartate 4-semialdehyde + 6-Deoxy-5-ketofructose 1-phosphate <=> 2-Amino-3,7-dideoxy-D-threo-hept-6-ulosonic acid + Hydroxypyruvaldehyde phosphate (R08568, EC 2.2.1.10). Catalysed by fructose-bisphosphate aldolase / 2-amino-3,7-dideoxy-D-threo-hept-6-ulosonate synthase: DU502_05965.
* 2-Amino-3,7-dideoxy-D-threo-hept-6-ulosonic acid <=> 3-Dehydroquinate. 2-Amino-3,7-dideoxy-D-threo-hept-6-ulosonic acid + H2O + NAD+ <=> 3-Dehydroquinate + Ammonia + NADH + H+ (R08569, EC 1.4.1.24). Catalysed by 3-dehydroquinate synthase II: DU502_05970.
* 2-Oxoadipate <=> Glutaryl-CoA. 2-Oxoadipate + CoA + NAD+ <=> Glutaryl-CoA + CO2 + NADH + H+ (R01933, EC 1.2.1.-). Catalysed by dihydrolipoyl dehydrogenase: lpdA.
* Glutaryl-CoA <=> Crotonoyl-CoA. Glutaryl-CoA + Electron-transferring flavoprotein <=> Crotonoyl-CoA + Reduced electron-transferring flavoprotein + CO2 (R02488, EC 1.3.8.6). Catalysed by glutaryl-CoA dehydrogenase: DU502_17725.
* Indole <=> L-Tryptophan. L-Serine + Indole <=> L-Tryptophan + H2O (R00674, EC 4.2.1.20). Catalysed by tryptophan synthase alpha chain: DU502_05960; tryptophan synthase beta chain: trpB.
* L-Arginine <=> Urea + L-Ornithine. L-Arginine + H2O <=> L-Ornithine + Urea (R00551, EC 3.5.3.1). Catalysed by arginase: rocF (DU502_10810).
* L-Arginine <=> Agmatine. L-Arginine <=> Agmatine + CO2 (R00566, EC 4.1.1.19). Catalysed by arginine decarboxylase: DU502_13755.
* Agmatine <=> Putrescine. Agmatine + H2O <=> Putrescine + Urea (R01157, EC 3.5.3.11). Catalysed by agmatinase: DU502_15360.
* Propanoyl-CoA <=> (S)-Methylmalonyl-CoA. ATP + Propanoyl-CoA + HCO3- <=> ADP + Orthophosphate + (S)-Methylmalonyl-CoA (R01859, EC 6.4.1.3). Catalysed by acetyl-CoA/propionyl-CoA/long-chain acyl-CoA carboxylase, biotin carboxylase, biotin carboxyl carrier protein: DU502_08525; acetyl-CoA/propionyl-CoA carboxylase carboxyl transferase subunit: DU502_10695.
* Prephenate <=> 3-(4-Hydroxyphenyl)pyruvate. Prephenate + NAD+ <=> 3-(4-Hydroxyphenyl)pyruvate + CO2 + NADH + H+ (R01728, EC 1.3.1.12). Catalysed by prephenate dehydrogenase: DU502_06620.
* Isocitrate <=> Oxalosuccinate. Isocitrate + NADP+ <=> Oxalosuccinate + NADPH + H+ (R01899, EC 1.1.1.42). Catalysed by isocitrate dehydrogenase: icd (DU502_16215).
* Oxalosuccinate <=> 2-Oxoglutarate. Oxalosuccinate <=> 2-Oxoglutarate + CO2 (R00268, EC 1.1.1.42). Catalysed by isocitrate dehydrogenase: icd.
* (S)-Malate <=> Fumarate. (S)-Malate <=> Fumarate + H2O (R01082, EC 4.2.1.2). Catalysed by fumarate hydratase, class II: DU502_13765.
* D-Glucose 1-phosphate <=> alpha-D-Glucose 6-phosphate (R00959, EC 5.4.2.2). Catalysed by phosphomannomutase / phosphoglucomutase: glmM.
* alpha-D-Glucose 6-phosphate <=> beta-D-Glucose 6-phosphate (R02739, EC 5.3.1.9). Catalysed by glucose-6-phosphate isomerase: DU502_03400.
* 6-Phospho-D-gluconate <=> D-Ribulose 5-phosphate. 6-Phospho-D-gluconate + NADP+ <=> D-Ribulose 5-phosphate + CO2 + NADPH + H+ (R01528, EC 1.1.1.44). Catalysed by 6-phosphogluconate dehydrogenase: gnd (DU502_02110).
* 6-Phospho-D-gluconate <=> D-Ribulose 5-phosphate. 6-Phospho-D-gluconate + NAD+ <=> D-Ribulose 5-phosphate + CO2 + NADH + H+ (R10221, EC 1.1.1.343). Catalysed by 6-phosphogluconate dehydrogenase: gnd.
* beta-D-Glucose 6-phosphate <=> D-Glucono-1,5-lactone 6-phosphate. beta-D-Glucose 6-phosphate + NAD+ <=> D-Glucono-1,5-lactone 6-phosphate + NADH + H+ (R10907, EC 1.1.1.388). Catalysed by NAD+ dependent glucose-6-phosphate dehydrogenase: DU502_17440.
* alpha-D-Glucose 6-phosphate <=> beta-D-Fructose 6-phosphate (R02740, EC 5.3.1.9). Catalysed by glucose-6-phosphate isomerase: DU502_03400.
* alpha-D-Glucose 6-phosphate <=> D-Fructose 6-phosphate (R13199, EC 5.3.1.9). Catalysed by glucose-6-phosphate isomerase: DU502_03400.
* D-Glucose 1-phosphate <=> D-Glucose 6-phosphate (R08639, EC 5.4.2.2). Catalysed by phosphomannomutase / phosphoglucomutase: glmM.
* D-Glucose 6-phosphate <=> D-Glucose. ATP + D-Glucose <=> ADP + D-Glucose 6-phosphate (R00299, EC 2.7.1.2). Catalysed by glucokinase: DU502_16600.
* D-Glucose <=> D-Glucono-1,5-lactone. D-Glucose + Quinone <=> D-Glucono-1,5-lactone + Hydroquinone (R00305, EC 1.1.5.9). Catalysed by glucose dehydrogenase: DU502_06330.
* D-Glucose 6-phosphate <=> D-Fructose 6-phosphate (R00771, EC 5.3.1.9). Catalysed by glucose-6-phosphate isomerase: DU502_03400.
* 1D-myo-Inositol 3-phosphate <=> myo-Inositol. 1D-myo-Inositol 3-phosphate + H2O <=> myo-Inositol + Orthophosphate (R01187, EC 3.1.3.25). Catalysed by myo-inositol-1(or 4)-monophosphatase: DU502_08840.
* L-Homoserine <=> O-Succinyl-L-homoserine. Succinyl-CoA + L-Homoserine <=> CoA + O-Succinyl-L-homoserine (R01777, EC 2.3.1.46). Catalysed by homoserine O-acetyltransferase/O-succinyltransferase: metX (DU502_00720), DU502_01235.
* Succinate <=> Succinyl-CoA. ATP + Succinate + CoA <=> ADP + Orthophosphate + Succinyl-CoA (R00405, EC 6.2.1.5). Catalysed by succinyl-CoA synthetase alpha subunit: sucD (DU502_10600); succinyl-CoA synthetase beta subunit: DU502_10605.
* Succinate <=> Fumarate. Quinone + Succinate <=> Hydroquinone + Fumarate (R02164, EC 1.3.5.1). Catalysed by succinate dehydrogenase flavoprotein subunit: DU502_03590, DU502_14535; succinate dehydrogenase iron-sulfur subunit: DU502_14530; succinate dehydrogenase cytochrome b subunit: sdhC (DU502_14520); succinate dehydrogenase membrane anchor subunit: DU502_14525.
* L-Threonine <=> Glycine. L-Threonine <=> Glycine + Acetaldehyde (R00751, EC 4.1.2.48). Catalysed by threonine aldolase: DU502_17635.
* L-Threonine <=> 2-Oxobutanoate. L-Threonine <=> 2-Oxobutanoate + Ammonia (R00996, EC 4.3.1.19). Catalysed by threonine dehydratase: DU502_00355, DU502_04370.
* Fe-coproporphyrin III <=> Coproporphyrin III. Fe-coproporphyrin III + 2 H+ <=> Coproporphyrin III + Fe2+ (R11329, EC 4.99.1.9). Catalysed by protoporphyrin/coproporphyrin ferrochelatase: hemH.
* Cadaverine <=> 5-Aminopentanal. Cadaverine + H2O + Oxygen <=> 5-Aminopentanal + Ammonia + Hydrogen peroxide (R06740, EC 1.4.3.21). Catalysed by primary-amine oxidase: DU502_07355.
* AMP <=> ADP. ATP + AMP <=> 2 ADP (R00127, EC 2.7.4.3). Catalysed by adenylate kinase: DU502_16220; adenylate kinase: DU502_06350.
* IMP <=> 1-(5'-Phosphoribosyl)-5-formamido-4-imidazolecarboxamide. IMP + H2O <=> 1-(5'-Phosphoribosyl)-5-formamido-4-imidazolecarboxamide (R01127, EC 3.5.4.10). Catalysed by IMP cyclohydrolase: DU502_01065.
* IMP <=> Xanthosine 5'-phosphate. IMP + NAD+ + H2O <=> Xanthosine 5'-phosphate + NADH + H+ (R01130, EC 1.1.1.205). Catalysed by IMP dehydrogenase: DU502_04795, guaB (DU502_12525).
* Xanthosine 5'-phosphate <=> Xanthosine. Xanthosine 5'-phosphate + H2O <=> Xanthosine + Orthophosphate (R02719, EC 3.1.3.5). Catalysed by 5'/3'-nucleotidase: surE (DU502_06610).
* L-Asparagine <=> L-Aspartate. L-Asparagine + H2O <=> L-Aspartate + Ammonia (R00485, EC 3.5.1.1). Catalysed by L-asparaginase: DU502_00755; L-asparaginase / beta-aspartyl-peptidase: DU502_16210.
* L-Asparagine <=> L-Aspartate. ATP + L-Aspartate + L-Glutamine + H2O <=> AMP + Diphosphate + L-Asparagine + L-Glutamate (R00578, EC 6.3.5.4). Catalysed by asparagine synthase (glutamine-hydrolysing): DU502_09355.
* N-Acetylornithine <=> L-Ornithine. N-Acetylornithine + H2O <=> Acetate + L-Ornithine (R00669, EC 3.5.1.16). Catalysed by acetylornithine deacetylase: DU502_16505.
* 5-Phosphoribosylamine <=> 5-Phospho-alpha-D-ribose 1-diphosphate. 5-Phosphoribosylamine + Diphosphate + L-Glutamate <=> L-Glutamine + 5-Phospho-alpha-D-ribose 1-diphosphate + H2O (R01072, EC 2.4.2.14). Catalysed by amidophosphoribosyltransferase: purF (DU502_12310).
* L-Leucine <=> 4-Methyl-2-oxopentanoate. L-Leucine + 2-Oxoglutarate <=> 4-Methyl-2-oxopentanoate + L-Glutamate (R01090, EC 2.6.1.42). Catalysed by branched-chain amino acid aminotransferase: DU502_02325, DU502_06775, DU502_15130.
* Butanoyl-CoA <=> Crotonoyl-CoA. Butanoyl-CoA + FAD <=> FADH2 + Crotonoyl-CoA (R01175, EC 1.3.8.7). Catalysed by acyl-CoA dehydrogenase: DU502_04680.
* beta-D-Glucose <=> beta-D-Glucose 6-phosphate. ATP + beta-D-Glucose <=> ADP + beta-D-Glucose 6-phosphate (R01600, EC 2.7.1.2). Catalysed by glucokinase: DU502_16600.
* alpha-D-Glucose <=> alpha-D-Glucose 6-phosphate. ATP + alpha-D-Glucose <=> ADP + alpha-D-Glucose 6-phosphate (R01786, EC 2.7.1.2). Catalysed by glucokinase: DU502_16600.
* (S)-3-Hydroxybutanoyl-CoA <=> Crotonoyl-CoA. (S)-3-Hydroxybutanoyl-CoA <=> Crotonoyl-CoA + H2O (R03026, EC 4.2.1.150). Catalysed by short-chain-enoyl-CoA hydratase: DU502_11130.
* (S)-2-Methylbutanoyl-CoA <=> 2-Methylbut-2-enoyl-CoA. (S)-2-Methylbutanoyl-CoA + Acceptor <=> 2-Methylbut-2-enoyl-CoA + Reduced acceptor (R03172, EC 1.3.8.7). Catalysed by acyl-CoA dehydrogenase: DU502_04680.
* (S,S)-Butane-2,3-diol <=> (S)-Acetoin. (S,S)-Butane-2,3-diol + NAD+ <=> (S)-Acetoin + NADH + H+ (R03707, EC 1.1.1.76). Catalysed by meso-butanediol dehydrogenase / (S,S)-butanediol dehydrogenase / diacetyl reductase: DU502_05245.
* 5-Phosphoribosylamine <=> 5'-Phosphoribosylglycinamide. ATP + 5-Phosphoribosylamine + Glycine <=> ADP + Orthophosphate + 5'-Phosphoribosylglycinamide (R04144, EC 6.3.4.13). Catalysed by phosphoribosylamine---glycine ligase: DU502_07545, purD (DU502_13610).
* 5'-Phosphoribosylglycinamide <=> 5'-Phosphoribosyl-N-formylglycinamide. 10-Formyltetrahydrofolate + 5'-Phosphoribosylglycinamide <=> Tetrahydrofolate + 5'-Phosphoribosyl-N-formylglycinamide (R04325, EC 2.1.2.2). Catalysed by phosphoribosylglycinamide/phosphoribosylaminoimidazolecarboxamide formyltransferase: purH (DU502_09120).
* 5'-Phosphoribosyl-N-formylglycinamide <=> 2-(Formamido)-N1-(5'-phosphoribosyl)acetamidine. ATP + 5'-Phosphoribosyl-N-formylglycinamide + L-Glutamine + H2O <=> ADP + Orthophosphate + 2-(Formamido)-N1-(5'-phosphoribosyl)acetamidine + L-Glutamate (R04463, EC 6.3.5.3). Catalysed by phosphoribosylformylglycinamidine synthase subunit PurS: purS (DU502_03040); phosphoribosylformylglycinamidine synthase subunit PurQ / glutaminase: purQ; phosphoribosylformylglycinamidine synthase subunit PurL: purL (DU502_09365).
* 2-(Formamido)-N1-(5'-phosphoribosyl)acetamidine <=> Aminoimidazole ribotide. ATP + 2-(Formamido)-N1-(5'-phosphoribosyl)acetamidine <=> ADP + Orthophosphate + Aminoimidazole ribotide (R04208, EC 6.3.3.1). Catalysed by phosphoribosylformylglycinamidine cyclo-ligase: DU502_12965.
* Aminoimidazole ribotide <=> 5-Carboxyamino-1-(5-phospho-D-ribosyl)imidazole. ATP + Aminoimidazole ribotide + HCO3- <=> ADP + Orthophosphate + 5-Carboxyamino-1-(5-phospho-D-ribosyl)imidazole (R07404, EC 6.3.4.18). Catalysed by 5-(carboxyamino)imidazole ribonucleotide synthase: DU502_09110.
* 5-Carboxyamino-1-(5-phospho-D-ribosyl)imidazole <=> 1-(5-Phospho-D-ribosyl)-5-amino-4-imidazolecarboxylate (R07405, EC 5.4.99.18). Catalysed by 5-(carboxyamino)imidazole ribonucleotide mutase: purE (DU502_09105).
* 1-(5-Phospho-D-ribosyl)-5-amino-4-imidazolecarboxylate <=> 1-(5'-Phosphoribosyl)-5-amino-4-(N-succinocarboxamide)-imidazole. ATP + 1-(5-Phospho-D-ribosyl)-5-amino-4-imidazolecarboxylate + L-Aspartate <=> ADP + Orthophosphate + 1-(5'-Phosphoribosyl)-5-amino-4-(N-succinocarboxamide)-imidazole (R04591, EC 6.3.2.6). Catalysed by phosphoribosylaminoimidazole-succinocarboxamide synthase: DU502_03045.
* 1-(5'-Phosphoribosyl)-5-amino-4-(N-succinocarboxamide)-imidazole <=> 1-(5'-Phosphoribosyl)-5-amino-4-imidazolecarboxamide. 1-(5'-Phosphoribosyl)-5-amino-4-(N-succinocarboxamide)-imidazole <=> Fumarate + 1-(5'-Phosphoribosyl)-5-amino-4-imidazolecarboxamide (R04559, EC 4.3.2.2). Catalysed by adenylosuccinate lyase: DU502_09130.
* 1-(5'-Phosphoribosyl)-5-amino-4-imidazolecarboxamide <=> 1-(5'-Phosphoribosyl)-5-formamido-4-imidazolecarboxamide. 10-Formyltetrahydrofolate + 1-(5'-Phosphoribosyl)-5-amino-4-imidazolecarboxamide <=> Tetrahydrofolate + 1-(5'-Phosphoribosyl)-5-formamido-4-imidazolecarboxamide (R04560, EC 2.1.2.3). Catalysed by phosphoribosylglycinamide/phosphoribosylaminoimidazolecarboxamide formyltransferase: purH.
* Ethanol <=> Acetaldehyde. Ethanol + 2 Ferricytochrome c <=> 2 Ferrocytochrome c + Acetaldehyde + 2 H+ (R05198, EC 1.1.2.8). Catalysed by alcohol dehydrogenase (cytochrome c): DU502_15785.
* meso-2,3-Butanediol <=> (R)-Acetoin. meso-2,3-Butanediol + NAD+ <=> (R)-Acetoin + NADH + H+ (R10505, EC 1.1.1.-). Catalysed by meso-butanediol dehydrogenase / (S,S)-butanediol dehydrogenase / diacetyl reductase: DU502_05245.
* Very-long-chain acyl-CoA <=> Very-long-chain alpha-carboxyacyl-CoA. ATP + Very-long-chain acyl-CoA + HCO3- <=> ADP + Orthophosphate + Very-long-chain alpha-carboxyacyl-CoA (R13256, EC 6.4.1.-). Catalysed by acetyl-CoA/propionyl-CoA/long-chain acyl-CoA carboxylase, biotin carboxylase, biotin carboxyl carrier protein: DU502_08525.
* Prephytoene diphosphate <=> all-trans-Phytoene + Diphosphate (R07270, EC 2.5.1.32). Catalysed by 15-cis-phytoene synthase: DU502_13065.
* Enzyme N6-(dihydrolipoyl)lysine + NAD+ <=> Enzyme N6-(lipoyl)lysine + NADH + H+ (R07618, EC 1.8.1.4). Catalysed by dihydrolipoyl dehydrogenase: lpdA.

[Other genes on the map]
* DU502_01260: acetylglutamate/acetylaminoadipate kinase [K05828; EC 2.7.2.17, 2.7.2.19]
* DU502_01265: N-acetyl-gamma-glutamyl-phosphate reductase [K05829; EC 1.2.1.103, 1.2.1.106]
* DU502_01255: aminotransferase class III-fold pyridoxal phosphate-dependent enzyme [K05830; EC 2.6.1.118, 2.6.1.124]

Name of this pathway: Biosynthesis of secondary metabolites - Haloplanus aerogenes
KEGG pathway haer01110

[Modules complete in this genome]
* Valine/isoleucine biosynthesis, pyruvate => valine / 2-oxobutanoate => isoleucine (M00019)
* Cysteine biosynthesis, serine => cysteine (M00021)
* Tryptophan biosynthesis, chorismate => tryptophan (M00023)
* C10-C20 isoprenoid biosynthesis, bacteria (M00364)
* C10-C20 isoprenoid biosynthesis, archaea (M00365)
* Threonine biosynthesis, aspartate => homoserine => threonine (M00018)
* Leucine biosynthesis, 2-oxoisovalerate => 2-oxoisocaproate (M00432)
* C5 isoprenoid biosynthesis, mevalonate pathway, archaea (M00849)
* Bacterioruberin biosynthesis, archaea, lycopene => bacterioruberin (M01041)

[Related pathways]
* Glycolysis / Gluconeogenesis; Citrate cycle (TCA cycle); Pentose phosphate pathway; Ascorbate and aldarate metabolism; Steroid biosynthesis; Ubiquinone and other terpenoid-quinone biosynthesis; Arginine biosynthesis; Purine metabolism; Alanine, aspartate and glutamate metabolism; Glycine, serine and threonine metabolism; Monobactam biosynthesis; Cysteine and methionine metabolism; Valine, leucine and isoleucine degradation; Valine, leucine and isoleucine biosynthesis; Lysine biosynthesis; Carbapenem biosynthesis; Histidine metabolism; Tryptophan metabolism; Phenylalanine, tyrosine and tryptophan biosynthesis; Novobiocin biosynthesis; Cyanoamino acid metabolism; Starch and sucrose metabolism; Streptomycin biosynthesis; Glycerolipid metabolism; Glycerophospholipid metabolism; Glyoxylate and dicarboxylate metabolism; Butanoate metabolism; Riboflavin metabolism; Pantothenate and CoA biosynthesis; Porphyrin metabolism; Terpenoid backbone biosynthesis; Carotenoid biosynthesis; Sesquiterpenoid and triterpenoid biosynthesis; Biosynthesis of various plant secondary metabolites
